One subsystem of JX_bin_19_pep (JianfengLiu1/Biohydrogen_GEMs_iMeta), a genome-scale metabolic model of an organism or community that the file does not name: 17 reactions and 13 genes.
The model file names no subsystems; reactions are grouped by the subsystem or pathway that their identifiers have in BiGG, VMH, KEGG or MetaCyc, so a group may be only a fragment of its pathway.

1. D-alanine-D-alanine ligase (reversible), EC 6.3.2.4
   2 D-Alanine + ATP ⇌ ADP + D-Alanyl-D-alanine + H+ + Phosphate  (cytosol)
   Genes: JX_bin_19_GM000715

2. UDP-N-acetylmuramoyl-L-alanyl-D-glutamyl-meso-2,6-diaminopimeloyl-D-alanyl-D-alanine synthetase, EC 6.3.2.10
   D-Alanyl-D-alanine + ATP + UDP-N-acetylmuramoyl-L-alanyl-D-gamma-glutamyl-meso-2,6-diaminopimelate → ADP + H+ + Phosphate + UDP-N-acetylmuramoyl-L-alanyl-D-glutamyl-meso-2,6-diaminopimeloyl-D-alanyl-D-alanine  (cytosol)
   Genes: JX_bin_19_GM000875

3. Phospho-N-acetylmuramoyl-pentapeptide-transferase (meso-2,6-diaminopimelate), EC 2.7.8.13
   Undecaprenyl phosphate + UDP-N-acetylmuramoyl-L-alanyl-D-glutamyl-meso-2,6-diaminopimeloyl-D-alanyl-D-alanine → Undecaprenyl-diphospho-N-acetylmuramoyl-L-alanyl-D-glutamyl-meso-2,6-diaminopimeloyl-D-alanyl-D-alanine + UMP  (cytosol)
   Genes: JX_bin_19_GM000884

4. UDP-N-acetylglucosamine-N-acetylmuramyl-(pentapeptide)pyrophosphoryl-undecaprenol N-acetylglucosamine transferase, EC 2.4.1.227
   UDP-N-acetyl-D-glucosamine + Undecaprenyl-diphospho-N-acetylmuramoyl-L-alanyl-D-glutamyl-meso-2,6-diaminopimeloyl-D-alanyl-D-alanine → H+ + Undecaprenyl-diphospho-N-acetylmuramoyl-(N-acetylglucosamine)-L-ala-D-glu-meso-2,6-diaminopimeloyl-D-ala-D-ala + UDP  (cytosol)
   Genes: JX_bin_19_GM000890

5. Fatty-acid-CoA thioesterase (octadecenoate)
   H2O + Octadecenoyl-CoA (n-C18:1CoA) → CoA + H+ + Octadecenoate (n-C18:1)  (cytosol)

6. Fatty-acid-CoA ligase (tetradecanoate transport via vectoral Co-A coupling)
   ATP [cytosol] + CoA [cytosol] + H+ [periplasm] + Tetradecanoate (n-C14:0) [periplasm] → AMP [cytosol] + H+ [cytosol] + Diphosphate [cytosol] + Tetradecanoyl-CoA (n-C14:0CoA) [cytosol]
   Genes: JX_bin_19_GM000763

7. Fatty-acid-CoA thioesterase (tetradecanoate), EC 3.1.2.2
   H2O + Tetradecanoyl-CoA (n-C14:0CoA) → CoA + H+ + Tetradecanoate (n-C14:0)  (cytosol)

8. Fatty-acid-CoA ligase (hexadecanoate transport via vectoral Co-A coupling)
   ATP [cytosol] + CoA [cytosol] + H+ [periplasm] + Hexadecanoate (n-C16:0) [periplasm] → AMP [cytosol] + H+ [cytosol] + Palmitoyl-CoA (n-C16:0CoA) [cytosol] + Diphosphate [cytosol]
   Genes: JX_bin_19_GM000763

9. Glucosamine-1-phosphate N-acetyltransferase, EC 2.3.1.157, 2.3.1.4
   Acetyl-CoA + D-Glucosamine 1-phosphate → N-Acetyl-D-glucosamine 1-phosphate + CoA + H+  (cytosol)
   Genes: JX_bin_19_GM000915

10. UDP-N-acetylglucosamine diphosphorylase, EC 2.7.7.23
   N-Acetyl-D-glucosamine 1-phosphate + H+ + UTP → Diphosphate + UDP-N-acetyl-D-glucosamine  (cytosol)
   Genes: JX_bin_19_GM000915

11. UDP-N-acetylglucosamine 1-carboxyvinyltransferase, EC 2.5.1.7
   Phosphoenolpyruvate + UDP-N-acetyl-D-glucosamine → Phosphate + UDP-N-acetyl-3-O-(1-carboxyvinyl)-D-glucosamine  (cytosol)
   Genes: JX_bin_19_GM000839

12. Glutamate racemase, EC 5.1.1.3
   D-Glutamate ⇌ L-Glutamate  (cytosol)
   Genes: JX_bin_19_GM000716

13. Phosphoglucosamine mutase, EC 5.4.2.10
   D-Glucosamine 1-phosphate ⇌ D-Glucosamine 6-phosphate  (cytosol)
   Genes: JX_bin_19_GM000497

14. UDP-N-acetylmuramoyl-L-alanine synthetase, EC 6.3.2.8
   L-Alanine + ATP + UDP-N-acetylmuramate → ADP + H+ + Phosphate + UDP-N-acetylmuramoyl-L-alanine  (cytosol)
   Genes: JX_bin_19_GM000569

15. UDP-N-acetylmuramoyl-L-alanyl-D-glutamate synthetase, EC 6.3.2.9
   ATP + D-Glutamate + UDP-N-acetylmuramoyl-L-alanine → ADP + H+ + Phosphate + UDP-N-acetylmuramoyl-L-alanyl-D-glutamate  (cytosol)
   Genes: JX_bin_19_GM000883

16. UDP-N-acetylmuramoyl-L-alanyl-D-glutamyl-meso-2,6-diaminopimelate synthetase, EC 6.3.2.13
   Meso-2,6-Diaminoheptanedioate + ATP + UDP-N-acetylmuramoyl-L-alanyl-D-glutamate → ADP + H+ + Phosphate + UDP-N-acetylmuramoyl-L-alanyl-D-gamma-glutamyl-meso-2,6-diaminopimelate  (cytosol)
   Genes: JX_bin_19_GM000745

17. Undecaprenyl-diphosphatase
   H2O + Undecaprenyl diphosphate → H+ + Phosphate + Undecaprenyl phosphate  (cytosol)
   Genes: JX_bin_19_GM001190

Genes: JX_bin_19_GM000715, JX_bin_19_GM000763, JX_bin_19_GM000915, JX_bin_19_GM000716, JX_bin_19_GM000884, JX_bin_19_GM000497, JX_bin_19_GM000745, JX_bin_19_GM000839, JX_bin_19_GM000890, JX_bin_19_GM000883, JX_bin_19_GM000569, JX_bin_19_GM001190, JX_bin_19_GM000875

Subsystem: Cell Envelope Biosynthesis